# Biosynthesis of secondary metabolites - Xanthomonas sontii (part 1 of 2)
KEGG pathway xso01110
Organism: Xanthomonas sontii (Prokaryotes > Bacteria > other Gammaproteobacteria > Xanthomonas)
Projected from a reference pathway through KEGG orthologs, so not all of it need apply to this organism.
Only part of this genome's gene assignments is listed here.
Class: Pathway map

Valine/isoleucine biosynthesis, pyruvate => valine / 2-oxobutanoate => isoleucine (module M00019, complete in this genome):
Step 1: Pyruvate <=> (S)-2-Acetolactate. (S)-2-Acetolactate + CO2 <=> 2 Pyruvate (R00226, EC 2.2.1.6). Catalysed by acetolactate synthase I/II/III large subunit: ilvG (RAB70_08120).
Step 2: (S)-2-Acetolactate <=> 3-Hydroxy-3-methyl-2-oxobutanoic acid (R05071, EC 1.1.1.86). Catalysed by ketol-acid reductoisomerase: ilvC (RAB70_08125).
Step 3: 3-Hydroxy-3-methyl-2-oxobutanoic acid <=> (R)-2,3-Dihydroxy-3-methylbutanoate. (R)-2,3-Dihydroxy-3-methylbutanoate + NADP+ <=> 3-Hydroxy-3-methyl-2-oxobutanoic acid + NADPH + H+ (R04440, EC 1.1.1.86). Catalysed by ketol-acid reductoisomerase: ilvC.
* Alternative to steps 2-3: (S)-2-Acetolactate => (R)-2,3-Dihydroxy-3-methylbutanoate. (R)-2,3-Dihydroxy-3-methylbutanoate + NADP+ <=> (S)-2-Acetolactate + NADPH + H+ (R04439, EC 1.1.1.86). Catalysed by ketol-acid reductoisomerase: ilvC.
Step 4: (R)-2,3-Dihydroxy-3-methylbutanoate <=> 3-Methyl-2-oxobutanoic acid. (R)-2,3-Dihydroxy-3-methylbutanoate <=> 3-Methyl-2-oxobutanoic acid + H2O (R04441, EC 4.2.1.9). Catalysed by dihydroxy-acid dehydratase: ilvD (RAB70_05245).
Step 5: 3-Methyl-2-oxobutanoic acid <=> L-Valine. L-Valine + 2-Oxoglutarate <=> 3-Methyl-2-oxobutanoic acid + L-Glutamate (R01214, EC 2.6.1.42). Catalysed by branched-chain amino acid aminotransferase: RAB70_20305.
Step 6: New starting compound: 2-Oxobutanoate <=> (S)-2-Aceto-2-hydroxybutanoate. Pyruvate + 2-Oxobutanoate <=> (S)-2-Aceto-2-hydroxybutanoate + CO2 (R08648, EC 2.2.1.6). Catalysed by acetolactate synthase I/II/III large subunit: ilvG.
Step 7: (S)-2-Aceto-2-hydroxybutanoate <=> (R)-3-Hydroxy-3-methyl-2-oxopentanoate (R05069, EC 1.1.1.86). Catalysed by ketol-acid reductoisomerase: ilvC.
Step 8: (R)-3-Hydroxy-3-methyl-2-oxopentanoate <=> (R)-2,3-Dihydroxy-3-methylpentanoate. (R)-2,3-Dihydroxy-3-methylpentanoate + NADP+ <=> (R)-3-Hydroxy-3-methyl-2-oxopentanoate + NADPH + H+ (R05068, EC 1.1.1.86). Catalysed by ketol-acid reductoisomerase: ilvC.
Step 9: (R)-2,3-Dihydroxy-3-methylpentanoate <=> (S)-3-Methyl-2-oxopentanoic acid. (R)-2,3-Dihydroxy-3-methylpentanoate <=> (S)-3-Methyl-2-oxopentanoic acid + H2O (R05070, EC 4.2.1.9). Catalysed by dihydroxy-acid dehydratase: ilvD.
Step 10: (S)-3-Methyl-2-oxopentanoic acid <=> L-Isoleucine. L-Isoleucine + 2-Oxoglutarate <=> (S)-3-Methyl-2-oxopentanoic acid + L-Glutamate (R02199, EC 2.6.1.42). Catalysed by branched-chain amino acid aminotransferase: RAB70_20305.

Histidine biosynthesis, PRPP => histidine (module M00026, complete in this genome):
Step 1: 5-Phospho-alpha-D-ribose 1-diphosphate <=> 1-(5-Phospho-D-ribosyl)-ATP. 1-(5-Phospho-D-ribosyl)-ATP + Diphosphate <=> ATP + 5-Phospho-alpha-D-ribose 1-diphosphate (R01071, EC 2.4.2.17). Catalysed by ATP phosphoribosyltransferase: hisG (RAB70_14625).
Step 2: 1-(5-Phospho-D-ribosyl)-ATP <=> Phosphoribosyl-AMP. 1-(5-Phospho-D-ribosyl)-ATP + H2O <=> Phosphoribosyl-AMP + Diphosphate (R04035, EC 3.6.1.31). Catalysed by phosphoribosyl-AMP cyclohydrolase / phosphoribosyl-ATP pyrophosphohydrolase: hisIE (RAB70_14590).
Step 3: Phosphoribosyl-AMP <=> 5-(5-Phospho-D-ribosylaminoformimino)-1-(5-phosphoribosyl)-imidazole-4-carboxamide. Phosphoribosyl-AMP + H2O <=> 5-(5-Phospho-D-ribosylaminoformimino)-1-(5-phosphoribosyl)-imidazole-4-carboxamide (R04037, EC 3.5.4.19). Catalysed by phosphoribosyl-AMP cyclohydrolase / phosphoribosyl-ATP pyrophosphohydrolase: hisIE.
Step 4: 5-(5-Phospho-D-ribosylaminoformimino)-1-(5-phosphoribosyl)-imidazole-4-carboxamide <=> N-(5'-Phospho-D-1'-ribulosylformimino)-5-amino-1-(5''-phospho-D-ribosyl)-4-imidazolecarboxamide (R04640, EC 5.3.1.16). Catalysed by phosphoribosylformimino-5-aminoimidazole carboxamide ribotide isomerase: hisA (RAB70_14600).
Step 5: N-(5'-Phospho-D-1'-ribulosylformimino)-5-amino-1-(5''-phospho-D-ribosyl)-4-imidazolecarboxamide <=> D-erythro-1-(Imidazol-4-yl)glycerol 3-phosphate. N-(5'-Phospho-D-1'-ribulosylformimino)-5-amino-1-(5''-phospho-D-ribosyl)-4-imidazolecarboxamide + L-Glutamine <=> D-erythro-1-(Imidazol-4-yl)glycerol 3-phosphate + 1-(5'-Phosphoribosyl)-5-amino-4-imidazolecarboxamide + L-Glutamate (R04558, EC 4.3.2.10). Catalysed by imidazole glycerol-phosphate synthase subunit HisF: hisF (RAB70_14595); imidazole glycerol-phosphate synthase subunit HisH: hisH (RAB70_14605).
Step 6: D-erythro-1-(Imidazol-4-yl)glycerol 3-phosphate <=> 3-(Imidazol-4-yl)-2-oxopropyl phosphate. D-erythro-1-(Imidazol-4-yl)glycerol 3-phosphate <=> 3-(Imidazol-4-yl)-2-oxopropyl phosphate + H2O (R03457, EC 4.2.1.19). Catalysed by imidazoleglycerol-phosphate dehydratase / histidinol-phosphatase: hisB (RAB70_14610).
Step 7: 3-(Imidazol-4-yl)-2-oxopropyl phosphate <=> L-Histidinol phosphate. Reaction R03243.
Step 8: L-Histidinol phosphate <=> L-Histidinol. L-Histidinol phosphate + H2O <=> L-Histidinol + Orthophosphate (R03013, EC 3.1.3.15). Catalysed by imidazoleglycerol-phosphate dehydratase / histidinol-phosphatase: hisB.
Step 9: L-Histidinol <=> L-Histidinal. L-Histidinol + NAD+ <=> L-Histidinal + NADH + H+ (R03012, EC 1.1.1.23). Catalysed by histidinol dehydrogenase: hisD (RAB70_14620).
Step 10: L-Histidinal <=> L-Histidine. L-Histidinal + H2O + NAD+ <=> L-Histidine + NADH + H+ (R01163, EC 1.1.1.23). Catalysed by histidinol dehydrogenase: hisD.

Heme biosynthesis, plants and bacteria, glutamate => heme (module M00121, complete in this genome):
Step 1: L-Glutamate <=> L-Glutamyl-tRNA(Glu). tRNA(Glu) + L-Glutamate + ATP <=> L-Glutamyl-tRNA(Glu) + Diphosphate + AMP (R05578, EC 6.1.1.17). Catalysed by glutamyl-tRNA synthetase: gltX (RAB70_16285).
Step 2: L-Glutamyl-tRNA(Glu) <=> (S)-4-Amino-5-oxopentanoate. L-Glutamyl-tRNA(Glu) + NADPH + H+ <=> (S)-4-Amino-5-oxopentanoate + tRNA(Glu) + NADP+ (R04109, EC 1.2.1.70). Catalysed by glutamyl-tRNA reductase: hemA (RAB70_20225).
Step 3: (S)-4-Amino-5-oxopentanoate <=> 5-Aminolevulinate. Reaction R02272.
Step 4: 5-Aminolevulinate <=> Porphobilinogen. 2 5-Aminolevulinate <=> Porphobilinogen + 2 H2O (R00036, EC 4.2.1.24). Catalysed by porphobilinogen synthase: hemB (RAB70_05050).
Step 5: Porphobilinogen <=> Hydroxymethylbilane. 4 Porphobilinogen + H2O <=> Hydroxymethylbilane + 4 Ammonia (R00084, EC 2.5.1.61). Catalysed by hydroxymethylbilane synthase: hemC (RAB70_07205).
Step 6: Hydroxymethylbilane <=> Uroporphyrinogen III. Reaction R03165.
Step 7: Uroporphyrinogen III <=> Coproporphyrinogen III. Uroporphyrinogen III <=> Coproporphyrinogen III + 4 CO2 (R03197, EC 4.1.1.37). Catalysed by uroporphyrinogen decarboxylase: hemE (RAB70_10100).
Step 8: Coproporphyrinogen III <=> Protoporphyrinogen IX. Coproporphyrinogen III + Oxygen <=> Protoporphyrinogen IX + 2 CO2 + 2 H2O (R03220, EC 1.3.3.3). Catalysed by coproporphyrinogen III oxidase: hemF (RAB70_02465). Alternatively: Coproporphyrinogen III + 2 S-Adenosyl-L-methionine <=> Protoporphyrinogen IX + 2 CO2 + 2 L-Methionine + 2 5'-Deoxyadenosine (R06895, EC 1.3.98.3). Catalysed by oxygen-independent coproporphyrinogen III oxidase: hemN (RAB70_15430).
Step 9: Protoporphyrinogen IX => Protoporphyrin. Protoporphyrinogen IX + 3 Acceptor <=> Protoporphyrin + 3 Reduced acceptor (R12605, EC 1.3.99.-). Catalysed by protoporphyrinogen IX oxidase: RAB70_10600.
Step 10: Protoporphyrin <=> Heme. Protoporphyrin + Fe2+ <=> Heme + 2 H+ (R00310, EC 4.98.1.1). Catalysed by protoporphyrin/coproporphyrin ferrochelatase: hemH (RAB70_03010).

Shikimate pathway, phosphoenolpyruvate + erythrose-4P => chorismate (module M00022, complete in this genome):
Step 1: Phosphoenolpyruvate + D-Erythrose 4-phosphate <=> 2-Dehydro-3-deoxy-D-arabino-heptonate 7-phosphate. Reaction R01826.
Step 2: 2-Dehydro-3-deoxy-D-arabino-heptonate 7-phosphate <=> 3-Dehydroquinate. 2-Dehydro-3-deoxy-D-arabino-heptonate 7-phosphate <=> 3-Dehydroquinate + Orthophosphate (R03083, EC 4.2.3.4). Catalysed by 3-dehydroquinate synthase: aroB (RAB70_10140).
Step 3: 3-Dehydroquinate <=> 3-Dehydroshikimate. 3-Dehydroquinate <=> 3-Dehydroshikimate + H2O (R03084, EC 4.2.1.10). Catalysed by 3-dehydroquinate dehydratase II: aroQ (RAB70_01430).
Step 4: 3-Dehydroshikimate <=> Shikimate. Shikimate + NADP+ <=> 3-Dehydroshikimate + NADPH + H+ (R02413, EC 1.1.1.25). Catalysed by shikimate dehydrogenase: aroE (RAB70_05080).
Step 5: Shikimate <=> Shikimate 3-phosphate. Reaction R02412.
Step 6: Shikimate 3-phosphate <=> 5-O-(1-Carboxyvinyl)-3-phosphoshikimate. Phosphoenolpyruvate + Shikimate 3-phosphate <=> Orthophosphate + 5-O-(1-Carboxyvinyl)-3-phosphoshikimate (R03460, EC 2.5.1.19). Catalysed by 3-phosphoshikimate 1-carboxyvinyltransferase: aroA (RAB70_12820).
Step 7: 5-O-(1-Carboxyvinyl)-3-phosphoshikimate <=> Chorismate. 5-O-(1-Carboxyvinyl)-3-phosphoshikimate <=> Chorismate + Orthophosphate (R01714, EC 4.2.3.5). Catalysed by chorismate synthase: aroC (RAB70_17185).

Riboflavin biosynthesis, plants and bacteria, GTP => riboflavin/FMN/FAD (module M00125, complete in this genome):
Step 1: GTP <=> 2,5-Diamino-6-(5-phospho-D-ribosylamino)pyrimidin-4(3H)-one. GTP + 4 H2O <=> Formate + 2,5-Diamino-6-(5-phospho-D-ribosylamino)pyrimidin-4(3H)-one + 2 Orthophosphate (R00425, EC 3.5.4.25). Catalysed by GTP cyclohydrolase II: ribA (RAB70_06715); 3,4-dihydroxy 2-butanone 4-phosphate synthase / GTP cyclohydrolase II: ribB (RAB70_21095).
Step 2: 2,5-Diamino-6-(5-phospho-D-ribosylamino)pyrimidin-4(3H)-one <=> 5-Amino-6-(5'-phosphoribosylamino)uracil. 2,5-Diamino-6-(5-phospho-D-ribosylamino)pyrimidin-4(3H)-one + H2O <=> 5-Amino-6-(5'-phosphoribosylamino)uracil + Ammonia (R03459, EC 3.5.4.26). Catalysed by diaminohydroxyphosphoribosylaminopyrimidine deaminase / 5-amino-6-(5-phosphoribosylamino)uracil reductase: ribD (RAB70_21105).
Step 3: 5-Amino-6-(5'-phosphoribosylamino)uracil <=> 5-Amino-6-(5'-phospho-D-ribitylamino)uracil. 5-Amino-6-(5'-phospho-D-ribitylamino)uracil + NADP+ <=> 5-Amino-6-(5'-phosphoribosylamino)uracil + NADPH + H+ (R03458, EC 1.1.1.193). Catalysed by diaminohydroxyphosphoribosylaminopyrimidine deaminase / 5-amino-6-(5-phosphoribosylamino)uracil reductase: ribD.
Step 4: 5-Amino-6-(5'-phospho-D-ribitylamino)uracil <=> 5-Amino-6-(1-D-ribitylamino)uracil. Reaction R07280.
Step 5: New starting compound: D-Ribulose 5-phosphate <=> L-3,4-Dihydroxybutan-2-one 4-phosphate. D-Ribulose 5-phosphate <=> L-3,4-Dihydroxybutan-2-one 4-phosphate + Formate (R07281, EC 4.1.99.12). Catalysed by 3,4-dihydroxy 2-butanone 4-phosphate synthase / GTP cyclohydrolase II: ribB.
Step 6: 5-Amino-6-(1-D-ribitylamino)uracil + L-3,4-Dihydroxybutan-2-one 4-phosphate <=> 6,7-Dimethyl-8-(D-ribityl)lumazine. 5-Amino-6-(1-D-ribitylamino)uracil + L-3,4-Dihydroxybutan-2-one 4-phosphate <=> 6,7-Dimethyl-8-(D-ribityl)lumazine + 2 H2O + Orthophosphate (R04457, EC 2.5.1.78). Catalysed by 6,7-dimethyl-8-ribityllumazine synthase: ribH (RAB70_21090).
Step 7: 6,7-Dimethyl-8-(D-ribityl)lumazine <=> Riboflavin. Reaction R00066.
Step 8: Riboflavin <=> FMN. Reaction R00549.
Step 9: FMN <=> FAD. Reaction R00161.

Glyoxylate cycle (module M00012, complete in this genome):
Step 1: Acetyl-CoA + Oxaloacetate <=> Citrate. Citrate + CoA <=> Acetyl-CoA + H2O + Oxaloacetate (R00351, EC 2.3.3.5). Catalysed by 2-methylcitrate synthase: prpC (RAB70_19305).
Step 2: Citrate <=> cis-Aconitate. Citrate <=> cis-Aconitate + H2O (R01325, EC 4.2.1.3). Catalysed by aconitate hydratase 2 / 2-methylisocitrate dehydratase: acnB (RAB70_14350); aconitate hydratase A / 2-methylisocitrate dehydratase: acnA (RAB70_14365).
Step 3: cis-Aconitate <=> Isocitrate. Isocitrate <=> cis-Aconitate + H2O (R01900, EC 4.2.1.3). Catalysed by aconitate hydratase 2 / 2-methylisocitrate dehydratase: acnB; aconitate hydratase A / 2-methylisocitrate dehydratase: acnA.
Step 4: Isocitrate <=> Glyoxylate. Isocitrate <=> Succinate + Glyoxylate (R00479, EC 4.1.3.1). Catalysed by isocitrate/methylisocitrate lyase: aceA (RAB70_04650).
Step 5: Acetyl-CoA + Glyoxylate <=> (S)-Malate. (S)-Malate + CoA <=> Acetyl-CoA + H2O + Glyoxylate (R00472, EC 2.3.3.9). Catalysed by malate synthase: aceB (RAB70_04645).
Step 6: (S)-Malate <=> Oxaloacetate. Reaction R00342.

Tryptophan biosynthesis, chorismate => tryptophan (module M00023, complete in this genome):
Step 1: Chorismate <=> Anthranilate. Chorismate + Ammonia <=> Anthranilate + Pyruvate + H2O (R00985, EC 4.1.3.27). Catalysed by anthranilate synthase component I: trpE (RAB70_01755). Alternatively: Chorismate + L-Glutamine <=> Anthranilate + Pyruvate + L-Glutamate (R00986, EC 4.1.3.27). Catalysed by anthranilate synthase component I: trpE.
Step 2: Anthranilate <=> N-(5-Phospho-D-ribosyl)anthranilate. Reaction R01073.
Step 3: N-(5-Phospho-D-ribosyl)anthranilate <=> 1-(2-Carboxyphenylamino)-1-deoxy-D-ribulose 5-phosphate. Reaction R03509.
Step 4: 1-(2-Carboxyphenylamino)-1-deoxy-D-ribulose 5-phosphate <=> Indoleglycerol phosphate. 1-(2-Carboxyphenylamino)-1-deoxy-D-ribulose 5-phosphate <=> Indoleglycerol phosphate + CO2 + H2O (R03508, EC 4.1.1.48). Catalysed by indole-3-glycerol phosphate synthase: trpC (RAB70_01720).
Step 5: Indoleglycerol phosphate <=> L-Tryptophan. L-Serine + Indoleglycerol phosphate <=> L-Tryptophan + D-Glyceraldehyde 3-phosphate + H2O (R02722, EC 4.2.1.20). Catalysed by tryptophan synthase alpha chain: trpA (RAB70_17120).

Pantothenate biosynthesis, valine/L-aspartate => pantothenate (module M00119, complete in this genome):
Step 1: L-Valine <=> 3-Methyl-2-oxobutanoic acid. Reaction R01214 (RAB70_20305), as in step 5 of module M00019.
Step 2: 3-Methyl-2-oxobutanoic acid <=> 2-Dehydropantoate. 5,10-Methylenetetrahydrofolate + 3-Methyl-2-oxobutanoic acid + H2O <=> Tetrahydrofolate + 2-Dehydropantoate (R01226, EC 2.1.2.11). Catalysed by 3-methyl-2-oxobutanoate hydroxymethyltransferase: panB (RAB70_14835).
Step 3: 2-Dehydropantoate <=> (R)-Pantoate. (R)-Pantoate + NADP+ <=> 2-Dehydropantoate + NADPH + H+ (R02472, EC 1.1.1.169). Catalysed by 2-dehydropantoate 2-reductase: panE (RAB70_04870).
Step 4: New starting compound: L-Aspartate <=> beta-Alanine. Reaction R00489.
Step 5: (R)-Pantoate + beta-Alanine <=> Pantothenate. ATP + (R)-Pantoate + beta-Alanine <=> AMP + Diphosphate + Pantothenate (R02473, EC 6.3.2.1). Catalysed by pantoate--beta-alanine ligase: panC (RAB70_14830).

Leucine biosynthesis, 2-oxoisovalerate => 2-oxoisocaproate (module M00432, complete in this genome):
Step 1: 3-Methyl-2-oxobutanoic acid + Acetyl-CoA <=> alpha-Isopropylmalate. alpha-Isopropylmalate + CoA <=> Acetyl-CoA + 3-Methyl-2-oxobutanoic acid + H2O (R01213, EC 2.3.3.13). Catalysed by 2-isopropylmalate synthase: RAB70_08105.
Step 2: alpha-Isopropylmalate <=> (2R,3S)-3-Isopropylmalate. alpha-Isopropylmalate <=> 2-Isopropylmaleate + H2O (R03968, EC 4.2.1.33). Catalysed by 3-isopropylmalate/(R)-2-methylmalate dehydratase large subunit: leuC (RAB70_08100); 3-isopropylmalate/(R)-2-methylmalate dehydratase small subunit: leuD (RAB70_08090). Then: (2R,3S)-3-Isopropylmalate <=> 2-Isopropylmaleate + H2O (R04001, EC 4.2.1.33). Catalysed by 3-isopropylmalate/(R)-2-methylmalate dehydratase large subunit: leuC; 3-isopropylmalate/(R)-2-methylmalate dehydratase small subunit: leuD.
Step 3: (2R,3S)-3-Isopropylmalate => 4-Methyl-2-oxopentanoate. (2R,3S)-3-Isopropylmalate + NAD+ <=> (2S)-2-Isopropyl-3-oxosuccinate + NADH + H+ (R04426, EC 1.1.1.85). Catalysed by 3-isopropylmalate dehydrogenase: leuB (RAB70_08085). Then: 4-Methyl-2-oxopentanoate + CO2 <=> (2S)-2-Isopropyl-3-oxosuccinate (R01652). Non-enzymatic.

dTDP-L-Rha biosynthesis, Glc-1P => dTDP-L-Rha (module M00793, complete in this genome):
Step 1: D-Glucose 1-phosphate <=> dTDP-glucose. dTTP + D-Glucose 1-phosphate <=> Diphosphate + dTDP-glucose (R02328, EC 2.7.7.24). Catalysed by glucose-1-phosphate thymidylyltransferase: rfbA (RAB70_00170).
Step 2: dTDP-glucose <=> dTDP-4-oxo-6-deoxy-D-glucose. dTDP-glucose <=> dTDP-4-oxo-6-deoxy-D-glucose + H2O (R06513, EC 4.2.1.46). Catalysed by dTDP-glucose 4,6-dehydratase: rfbB (RAB70_00175).
Step 3: dTDP-4-oxo-6-deoxy-D-glucose <=> dTDP-4-dehydro-beta-L-rhamnose (R06514, EC 5.1.3.13). Catalysed by dTDP-4-dehydrorhamnose 3,5-epimerase: rfbC (RAB70_00165).
Step 4: dTDP-4-dehydro-beta-L-rhamnose <=> dTDP-L-rhamnose. dTDP-L-rhamnose + NADP+ <=> dTDP-4-dehydro-beta-L-rhamnose + NADPH + H+ (R02777, EC 1.1.1.133). Catalysed by dTDP-4-dehydrorhamnose reductase: rfbD (RAB70_00160).

Phenylalanine biosynthesis, chorismate => phenylpyruvate => phenylalanine (module M00024, complete in this genome):
Step 1: Chorismate <=> Prephenate (R01715, EC 5.4.99.5). Catalysed by chorismate mutase / prephenate dehydratase: pheA (RAB70_12815).
Step 2: Prephenate <=> Phenylpyruvate. Prephenate <=> Phenylpyruvate + H2O + CO2 (R01373, EC 4.2.1.51). Catalysed by chorismate mutase / prephenate dehydratase: pheA.
Step 3: Phenylpyruvate <=> L-Phenylalanine. L-Phenylalanine + 2-Oxoglutarate <=> Phenylpyruvate + L-Glutamate (R00694, EC 2.6.1.57). Catalysed by aromatic-amino-acid transaminase: RAB70_03320.

C5 isoprenoid biosynthesis, non-mevalonate pathway (module M00096, partly present):
Step 1: D-Glyceraldehyde 3-phosphate + Pyruvate <=> 1-Deoxy-D-xylulose 5-phosphate. Pyruvate + D-Glyceraldehyde 3-phosphate <=> 1-Deoxy-D-xylulose 5-phosphate + CO2 (R05636, EC 2.2.1.7). Catalysed by 1-deoxy-D-xylulose-5-phosphate synthase: dxs (RAB70_11690).
Step 2: 1-Deoxy-D-xylulose 5-phosphate <=> 2-C-Methyl-D-erythritol 4-phosphate. 2-C-Methyl-D-erythritol 4-phosphate + NADP+ <=> 1-Deoxy-D-xylulose 5-phosphate + NADPH + H+ (R05688, EC 1.1.1.267). Catalysed by 1-deoxy-D-xylulose-5-phosphate reductoisomerase: dxr (RAB70_10660).
Step 3: 2-C-Methyl-D-erythritol 4-phosphate <=> 4-(Cytidine 5'-diphospho)-2-C-methyl-D-erythritol. 2-C-Methyl-D-erythritol 4-phosphate + CTP <=> 4-(Cytidine 5'-diphospho)-2-C-methyl-D-erythritol + Diphosphate (R05633, EC 2.7.7.60). Catalysed by 2-C-methyl-D-erythritol 4-phosphate cytidylyltransferase: ispD (RAB70_15165).
Step 4: 4-(Cytidine 5'-diphospho)-2-C-methyl-D-erythritol <=> 2-Phospho-4-(cytidine 5'-diphospho)-2-C-methyl-D-erythritol. 4-(Cytidine 5'-diphospho)-2-C-methyl-D-erythritol + ATP <=> 2-Phospho-4-(cytidine 5'-diphospho)-2-C-methyl-D-erythritol + ADP (R05634, EC 2.7.1.148). Catalysed by 4-diphosphocytidyl-2-C-methyl-D-erythritol kinase: ispE (RAB70_20210).
Step 5: 2-Phospho-4-(cytidine 5'-diphospho)-2-C-methyl-D-erythritol <=> 2-C-Methyl-D-erythritol 2,4-cyclodiphosphate. 2-Phospho-4-(cytidine 5'-diphospho)-2-C-methyl-D-erythritol <=> 2-C-Methyl-D-erythritol 2,4-cyclodiphosphate + CMP (R05637, EC 4.6.1.12). Catalysed by 2-C-methyl-D-erythritol 2,4-cyclodiphosphate synthase: ispF (RAB70_15160).
Step 6: 2-C-Methyl-D-erythritol 2,4-cyclodiphosphate <=> 1-Hydroxy-2-methyl-2-butenyl 4-diphosphate. 2-C-Methyl-D-erythritol 2,4-cyclodiphosphate + 2 Reduced ferredoxin <=> 1-Hydroxy-2-methyl-2-butenyl 4-diphosphate + H2O + 2 Oxidized ferredoxin (R08689, EC 1.17.7.1). Catalysed by (E)-4-hydroxy-3-methylbut-2-enyl-diphosphate synthase: ispG (RAB70_14730). Alternatively: 1-Hydroxy-2-methyl-2-butenyl 4-diphosphate + H2O + Oxidized flavodoxin <=> 2-C-Methyl-D-erythritol 2,4-cyclodiphosphate + Reduced flavodoxin (R10859, EC 1.17.7.3). Catalysed by (E)-4-hydroxy-3-methylbut-2-enyl-diphosphate synthase: ispG.
Step 7: 1-Hydroxy-2-methyl-2-butenyl 4-diphosphate <=> Isopentenyl diphosphate. 1-Hydroxy-2-methyl-2-butenyl 4-diphosphate + 2 Reduced ferredoxin + 2 H+ <=> Isopentenyl diphosphate + 2 Oxidized ferredoxin + H2O (R05884, EC 1.17.7.4). Catalysed by 4-hydroxy-3-methylbut-2-en-1-yl diphosphate reductase: ispH (RAB70_18765).
Step 8: Isopentenyl diphosphate <=> Dimethylallyl diphosphate. Reaction R01123.

Lysine biosynthesis, DAP aminotransferase pathway, aspartate => lysine (module M00527, partly present):
Step 1: L-Aspartate <=> 4-Phospho-L-aspartate. ATP + L-Aspartate <=> ADP + 4-Phospho-L-aspartate (R00480, EC 2.7.2.4). Catalysed by bifunctional aspartokinase / homoserine dehydrogenase 1: thrA (RAB70_14670).
Step 2: 4-Phospho-L-aspartate <=> L-Aspartate 4-semialdehyde. L-Aspartate 4-semialdehyde + Orthophosphate + NADP+ <=> 4-Phospho-L-aspartate + NADPH + H+ (R02291, EC 1.2.1.11). Catalysed by aspartate-semialdehyde dehydrogenase: RAB70_17175.
Step 3: L-Aspartate 4-semialdehyde <=> (2S,4S)-4-Hydroxy-2,3,4,5-tetrahydrodipicolinate. Reaction R10147.
Step 4: (2S,4S)-4-Hydroxy-2,3,4,5-tetrahydrodipicolinate <=> 2,3,4,5-Tetrahydrodipicolinate. 2,3,4,5-Tetrahydrodipicolinate + NAD+ + H2O <=> (2S,4S)-4-Hydroxy-2,3,4,5-tetrahydrodipicolinate + NADH + H+ (R04198, EC 1.17.1.8). Catalysed by 4-hydroxy-tetrahydrodipicolinate reductase: dapB (RAB70_14460). Alternatively: 2,3,4,5-Tetrahydrodipicolinate + NADP+ + H2O <=> (2S,4S)-4-Hydroxy-2,3,4,5-tetrahydrodipicolinate + NADPH + H+ (R04199, EC 1.17.1.8). Catalysed by 4-hydroxy-tetrahydrodipicolinate reductase: dapB.
Step 5: 2,3,4,5-Tetrahydrodipicolinate <=> LL-2,6-Diaminoheptanedioate. Reaction R07613.
Step 6: LL-2,6-Diaminoheptanedioate <=> meso-2,6-Diaminoheptanedioate (R02735, EC 5.1.1.7). Catalysed by diaminopimelate epimerase: dapF (RAB70_07265).
Step 7: meso-2,6-Diaminoheptanedioate <=> L-Lysine. meso-2,6-Diaminoheptanedioate <=> L-Lysine + CO2 (R00451, EC 4.1.1.20). Catalysed by diaminopimelate decarboxylase: RAB70_09265.

Ubiquinone biosynthesis, prokaryotes, chorismate (+ polyprenyl-PP) => ubiquinol (module M00117, partly present):
Step 1: Chorismate <=> 4-Hydroxybenzoate. Reaction R01302.
Step 2: 4-Hydroxybenzoate + all-trans-Polyprenyl diphosphate <=> 4-Hydroxy-3-polyprenylbenzoate. all-trans-Polyprenyl diphosphate + 4-Hydroxybenzoate <=> 4-Hydroxy-3-polyprenylbenzoate + Diphosphate (R05000, EC 2.5.1.39). Catalysed by 4-hydroxybenzoate polyprenyltransferase: ubiA (RAB70_05440).
Step 3: 4-Hydroxy-3-polyprenylbenzoate <=> 2-Polyprenylphenol. Reaction R04985.
Step 4: 2-Polyprenylphenol <=> 2-Polyprenyl-6-hydroxyphenol. Reaction R08768.
Step 5: 2-Polyprenyl-6-hydroxyphenol <=> 2-Polyprenyl-6-methoxyphenol. 2-Polyprenyl-6-hydroxyphenol + S-Adenosyl-L-methionine <=> 2-Polyprenyl-6-methoxyphenol + S-Adenosyl-L-homocysteine (R08769, EC 2.1.1.222). Catalysed by 2-polyprenyl-6-hydroxyphenyl methylase / 3-demethylubiquinone-9 3-methyltransferase: ubiG (RAB70_16060).
Step 6: 2-Polyprenyl-6-methoxyphenol <=> 2-Methoxy-6-all-trans-polyprenyl-1,4-benzoquinol. 2-Polyprenyl-6-methoxyphenol + Oxygen <=> 2-Methoxy-6-all-trans-polyprenyl-1,4-benzoquinol + H2O (R12658, EC 1.14.13.-). Catalysed by 2-octaprenyl-6-methoxyphenol hydroxylase: ubiH (RAB70_20565).
Step 7: 2-Methoxy-6-all-trans-polyprenyl-1,4-benzoquinol <=> 5-Methoxy-2-methyl-3-(all-trans-polyprenyl)benzene-1,4-diol. S-Adenosyl-L-methionine + 2-Methoxy-6-all-trans-polyprenyl-1,4-benzoquinol <=> S-Adenosyl-L-homocysteine + 5-Methoxy-2-methyl-3-(all-trans-polyprenyl)benzene-1,4-diol (R09737, EC 2.1.1.201). Catalysed by demethylmenaquinone methyltransferase / 2-methoxy-6-polyprenyl-1,4-benzoquinol methylase: ubiE (RAB70_07310).
Step 8: 5-Methoxy-2-methyl-3-(all-trans-polyprenyl)benzene-1,4-diol <=> 3-Demethylubiquinol. 5-Methoxy-2-methyl-3-(all-trans-polyprenyl)benzene-1,4-diol + Reduced acceptor + Oxygen <=> 3-Demethylubiquinol + Acceptor + H2O (R12067, EC 1.14.99.60). Catalysed by 3-demethoxyubiquinol 3-hydroxylase: RAB70_20560.
Step 9: 3-Demethylubiquinol <=> Ubiquinol. S-Adenosyl-L-methionine + 3-Demethylubiquinol <=> S-Adenosyl-L-homocysteine + Ubiquinol (R12657, EC 2.1.1.64). Catalysed by 2-polyprenyl-6-hydroxyphenyl methylase / 3-demethylubiquinone-9 3-methyltransferase: ubiG.

Siroheme biosynthesis, glutamyl-tRNA => siroheme (module M00846, partly present):
Step 1: L-Glutamyl-tRNA(Glu) <=> (S)-4-Amino-5-oxopentanoate. Reaction R04109 (hemA), as in step 2 of module M00121.
Step 2: (S)-4-Amino-5-oxopentanoate <=> 5-Aminolevulinate. Reaction R02272.
Step 3: 5-Aminolevulinate <=> Porphobilinogen. Reaction R00036 (hemB), as in step 4 of module M00121.
Step 4: Porphobilinogen <=> Hydroxymethylbilane. Reaction R00084 (hemC), as in step 5 of module M00121.
Step 5: Hydroxymethylbilane <=> Uroporphyrinogen III. Reaction R03165.
Step 6: Uroporphyrinogen III <=> Precorrin 2. 2 S-Adenosyl-L-methionine + Uroporphyrinogen III <=> 2 S-Adenosyl-L-homocysteine + Precorrin 2 (R03194, EC 2.1.1.107). Catalysed by uroporphyrin-III C-methyltransferase / precorrin-2 dehydrogenase / sirohydrochlorin ferrochelatase: cobA (RAB70_08795); uroporphyrin-III C-methyltransferase: RAB70_04400.
Step 7: Precorrin 2 <=> Sirohydrochlorin. Precorrin 2 + NAD+ <=> Sirohydrochlorin + NADH + H+ (R03947, EC 1.3.1.76). Catalysed by uroporphyrin-III C-methyltransferase / precorrin-2 dehydrogenase / sirohydrochlorin ferrochelatase: cobA.
Step 8: Sirohydrochlorin <=> Siroheme. Siroheme + 2 H+ <=> Fe2+ + Sirohydrochlorin (R02864, EC 4.99.1.4). Catalysed by uroporphyrin-III C-methyltransferase / precorrin-2 dehydrogenase / sirohydrochlorin ferrochelatase: cobA.

Threonine biosynthesis, aspartate => homoserine => threonine (module M00018, partly present):
Step 1: L-Aspartate <=> 4-Phospho-L-aspartate. Reaction R00480 (thrA), as in step 1 of module M00527.
Step 2: 4-Phospho-L-aspartate <=> L-Aspartate 4-semialdehyde. Reaction R02291 (RAB70_17175), as in step 2 of module M00527.
Step 3: L-Aspartate 4-semialdehyde <=> L-Homoserine. L-Homoserine + NAD+ <=> L-Aspartate 4-semialdehyde + NADH + H+ (R01773, EC 1.1.1.3). Catalysed by bifunctional aspartokinase / homoserine dehydrogenase 1: thrA. Alternatively: L-Homoserine + NADP+ <=> L-Aspartate 4-semialdehyde + NADPH + H+ (R01775, EC 1.1.1.3). Catalysed by bifunctional aspartokinase / homoserine dehydrogenase 1: thrA.
Step 4: L-Homoserine <=> O-Phospho-L-homoserine. Reaction R01771.
Step 5: O-Phospho-L-homoserine <=> L-Threonine. O-Phospho-L-homoserine + H2O <=> L-Threonine + Orthophosphate (R01466, EC 4.2.3.1). Catalysed by threonine synthase: thrC (RAB70_14655).

Trehalose biosynthesis, D-glucose-1P => trehalose (module M00565, partly present):
Step 1: D-Glucose 1-phosphate <=> ADP-glucose. Reaction R00948.
Step 2: ADP-glucose <=> Amylose. ADP-glucose + Amylose <=> ADP + Amylose (R02421, EC 2.4.1.21). Catalysed by starch synthase: glgA (RAB70_07165).
Step 3: Amylose <=> Starch (R02110, EC 2.4.1.18). Catalysed by 1,4-alpha-glucan branching enzyme: glgB (RAB70_06840).
Step 4: Starch <=> Maltodextrin. Starch + n H2O <=> (n+1) Maltodextrin (R11261, EC 3.2.1.68). Catalysed by isoamylase: glgX (RAB70_07135), glgX (RAB70_15000).
Step 5: Maltodextrin <=> 1-alpha-D-[(1->4)-alpha-D-Glucosyl](n-1)-alpha-D-glucopyranoside (R01824, EC 5.4.99.15). Catalysed by (1->4)-alpha-D-glucan 1-alpha-D-glucosylmutase: treY (RAB70_07145).
Step 6: 1-alpha-D-[(1->4)-alpha-D-Glucosyl](n-1)-alpha-D-glucopyranoside <=> alpha,alpha-Trehalose. 1-alpha-D-[(1->4)-alpha-D-Glucosyl](n-1)-alpha-D-glucopyranoside + H2O <=> alpha,alpha-Trehalose + Maltodextrin (R11256, EC 3.2.1.141). Catalysed by maltooligosyltrehalose trehalohydrolase: treZ (RAB70_07155).

Ornithine-ammonia cycle (module M00978, partly present):
Step 1: Ammonia <=> L-Glutamine. Reaction R00253.
Step 2: L-Glutamine <=> Carbamoyl phosphate. 2 ATP + L-Glutamine + HCO3- + H2O <=> 2 ADP + Orthophosphate + L-Glutamate + Carbamoyl phosphate (R00575, EC 6.3.5.5). Catalysed by carbamoyl-phosphate synthase large subunit: carB (RAB70_14445); carbamoyl-phosphate synthase small subunit: carA (RAB70_14455).
Step 3: Carbamoyl phosphate <=> L-Citrulline. Reaction R01398.
Step 4: L-Citrulline <=> N-(L-Arginino)succinate. ATP + L-Citrulline + L-Aspartate <=> AMP + Diphosphate + N-(L-Arginino)succinate (R01954, EC 6.3.4.5). Catalysed by argininosuccinate synthase: RAB70_15965.
Step 5: N-(L-Arginino)succinate <=> L-Arginine. N-(L-Arginino)succinate <=> Fumarate + L-Arginine (R01086, EC 4.3.2.1). Catalysed by argininosuccinate lyase: argH (RAB70_15935).
Step 6: L-Arginine <=> CO2 + Ammonia. L-Arginine + 2 H2O <=> L-Ornithine + CO2 + 2 Ammonia (R13308, EC 3.5.3.27). Catalysed by arginine dihydrolase: RAB70_12030.

Further reactions:
* 3-Oxo-OPC8-CoA <=> OPC6-CoA. OPC6-CoA + Acetyl-CoA <=> CoA + 3-Oxo-OPC8-CoA (R07891, EC 2.3.1.16). Catalysed by acetyl-CoA acyltransferase: RAB70_13045.
* 3-Oxo-OPC6-CoA <=> OPC4-CoA. OPC4-CoA + Acetyl-CoA <=> CoA + 3-Oxo-OPC6-CoA (R07895, EC 2.3.1.16). Catalysed by acetyl-CoA acyltransferase: RAB70_13045.
* 3-Oxo-OPC4-CoA <=> (+)-7-Isojasmonic acid CoA. (+)-7-Isojasmonic acid CoA + Acetyl-CoA <=> CoA + 3-Oxo-OPC4-CoA (R07899, EC 2.3.1.16). Catalysed by acetyl-CoA acyltransferase: RAB70_13045.
* Acetyl-CoA <=> Acetoacetyl-CoA. 2 Acetyl-CoA <=> CoA + Acetoacetyl-CoA (R00238, EC 2.3.1.16). Catalysed by acetyl-CoA acyltransferase: RAB70_13045.
* Glycine <=> L-Serine. 5,10-Methylenetetrahydrofolate + Glycine + H2O <=> Tetrahydrofolate + L-Serine (R00945, EC 2.1.2.1). Catalysed by glycine hydroxymethyltransferase: glyA (RAB70_21120).
